Model Exported from COBRA Toolbox (emilpaulitz/PCM): MetaCyc:L-isoleucine degradation I
Organism: an organism or community that the file does not name
4 reactions and 13 genes.

reaction | equation | compartment | EC | gene rule | PMID
L-Isoleucine:2-oxoglutarate aminotransferase | alpha-Ketoglutarate, 2-Oxoglutarate + H+, proton + L-Isoleucine <=> Glutamate + (S)-3-Methyl-2-oxopentanoic acid | chloroplast | 2.6.1.42 | LOC110867982 | -
(S)-3-methyl-2-oxopentanoate:NAD+ 2-oxidoreductase (CoA-methylbutanoylating) | NAD+ + CoA + 3 H+, proton + (S)-3-Methyl-2-oxopentanoic acid <=> NADH + CO2, carbon dioxide + (S)-2-Methylbutanoyl-CoA | chloroplast | 1.2.1.25 | lcl_NC_035434.2_prot_XP_035835866.1_1343 or lcl_NC_035443.2_prot_XP_035835821.1_2376 or rbcL_GeneID:4055709_ribulose | -
(2S,3S)-3-hydroxy-2-methylbutanoyl-CoA hydro-liase | (2S,3S)-3-Hydroxy-2-methylbutanoyl-CoA <=> H2O, water + 2-Methylbut-2-enoyl-CoA | chloroplast | 4.2.1.17 | Naga_100220g12 or Naga_100034g21 or Naga_100466g3 or Naga_100113g7 or Naga_100196g7 or Naga_100268g10 or Naga_100001g38 or Naga_100006g36 or Naga_100006g32 | -
acetyl-CoA:propanoyl-CoA 2-C-acetyltransferase; | [FA0705] CoA 2:0 [Acetyl coenzyme A] + Propanoyl-CoA <=> CoA + 2-Methylacetoacetyl-CoA | chloroplast | 2.3.1.16, 2.3.1.9 | - | -